Lactobacillus equicursoris DSM 19284 = JCM 14600 = CIP 110162 (Tjmoutinho/Lactobacillus): Starch and sucrose metabolism
Organism: Lactobacillus equicursoris DSM 19284 = JCM 14600 = CIP 110162
9 reactions and 10 genes.
The model file names no subsystems; reactions are grouped by the subsystem or pathway that their identifiers have in BiGG, VMH, KEGG or MetaCyc, so a group may be only a fragment of its pathway.

1. ATP:alpha-D-glucose-1-phosphate adenylyltransferase, EC 2.7.7.27
   ATP + Glucose-1-phosphate <=> PPi + ADPglucose  (cytosol)
   Genes: 1293597_._4_._peg_._928 and 1293597_._4_._peg_._929

2. alpha,alpha-Trehalose:orthophosphate beta-D-glucosyltransferase, EC 2.4.1.64
   Phosphate + TRHL <=> D-Glucose + beta-D-Glucose 1-phosphate  (cytosol)
   Genes: 1293597_._4_._peg_._756

3. Maltose:phosphate 1-beta-D-glucosyltransferase, EC 2.4.1.8
   Phosphate + Maltose <=> D-Glucose + beta-D-Glucose 1-phosphate  (cytosol)
   Genes: 1293597_._4_._peg_._756

4. alpha,alpha-Trehalose-6-phosphate phosphoglucohydrolase, EC 3.2.1.122, 3.2.1.93
   H2O + Trehalose 6-phosphate <=> D-Glucose + D-glucose-6-phosphate  (cytosol)
   Genes: 1293597_._4_._peg_._144

5. Maltodextrin glucosidase (maltotriose), EC 2.4.1.8, 3.2.1.20
   H2O + Amylotriose <=> D-Glucose + Maltose  (cytosol)
   Genes: 1293597_._4_._peg_._758

6. maltose glucohydrolase, EC 3.2.1.20
   H2O + Maltose => 2 D-Glucose  (cytosol)
   Genes: 1293597_._4_._peg_._758 or 1293597_._4_._peg_._750

7. beta-D-Glucose 1-phosphate 1,6-phosphomutase, EC 5.4.2.6
   beta-D-Glucose 1-phosphate <=> beta-D-Glucose 6-phosphate  (cytosol)
   Genes: 1293597_._4_._peg_._755 or 1293597_._4_._peg_._755

8. 3-phospho-D-glyceroyl-phosphate:alpha-D-glucose-1-phosphate 6-phosphotransferase, EC 2.7.1.106
   H+ + Glucose-1-phosphate + 1,3-Bisphospho-D-glycerate <=> 3-Phosphoglycerate + alpha-D-glucose-1,6-biphosphate  (cytosol)
   Genes: 1293597_._4_._peg_._1512 or 1293597_._4_._peg_._934

9. Maltose-6'-phosphate 6-phosphoglucohydrolase, EC 3.2.1.122
   H2O + maltose-6-phosphate => D-Glucose + D-glucose-6-phosphate  (cytosol)
   Genes: 1293597_._4_._peg_._1100